Metabolic pathways - Xanthomonas sp. SI (part 4 of 8)
KEGG pathway xai01100
Organism: Xanthomonas sp. SI (Prokaryotes > Bacteria > other Gammaproteobacteria > Xanthomonas)
Derived from the reference map by orthology, which does not show that the pathway is active here.
Only part of this genome's gene assignments is listed here.

## UDP-MurNAc biosynthesis, anhMurNAc => UDP-MurNAc (module M00996, complete in this genome)
2. N-Acetylmuramic acid 6-phosphate <=> N-Acetylmuramate. N-Acetylmuramic acid 6-phosphate + H2O <=> N-Acetylmuramate + Orthophosphate (R11785, EC 3.1.3.105). Catalysed by N-acetyl-D-muramate 6-phosphate phosphatase: HEP75_01910.
3. N-Acetylmuramate <=> N-Acetylmuramic acid alpha-1-phosphate. N-Acetylmuramate + ATP <=> N-Acetylmuramic acid alpha-1-phosphate + ADP (R11024, EC 2.7.1.221). Catalysed by N-acetylmuramate 1-kinase: HEP75_01347.
4. N-Acetylmuramic acid alpha-1-phosphate <=> UDP-N-acetylmuramate. N-Acetylmuramic acid alpha-1-phosphate + UTP <=> UDP-N-acetylmuramate + Diphosphate (R11025, EC 2.7.7.99). Catalysed by N-acetyl-alpha-D-muramate 1-phosphate uridylyltransferase: HEP75_01346.

## Phenylalanine biosynthesis, chorismate => phenylpyruvate => phenylalanine (module M00024, complete in this genome)
1. Chorismate <=> Prephenate (R01715, EC 5.4.99.5). Catalysed by chorismate mutase: HEP75_03670; chorismate mutase / prephenate dehydratase: pheA (HEP75_02549).
2. Prephenate <=> Phenylpyruvate. Prephenate <=> Phenylpyruvate + H2O + CO2 (R01373, EC 4.2.1.51, 4.2.1.91). Catalysed by cyclohexadienyl dehydratase: pheC (HEP75_03761); chorismate mutase / prephenate dehydratase: pheA.
3. Phenylpyruvate <=> L-Phenylalanine. L-Phenylalanine + 2-Oxoglutarate <=> Phenylpyruvate + L-Glutamate (R00694, EC 2.6.1.57, 2.6.1.9). Catalysed by histidinol-phosphate aminotransferase: HEP75_00891, HEP75_02203, HEP75_02580; aromatic-amino-acid transaminase: HEP75_00026.

## Proline biosynthesis, glutamate => proline (module M00015, complete in this genome)
1. L-Glutamate <=> L-Glutamyl 5-phosphate. ATP + L-Glutamate <=> ADP + L-Glutamyl 5-phosphate (R00239, EC 2.7.2.11). Catalysed by glutamate 5-kinase: HEP75_01945.
2. L-Glutamyl 5-phosphate <=> L-Glutamate 5-semialdehyde. L-Glutamate 5-semialdehyde + Orthophosphate + NADP+ <=> L-Glutamyl 5-phosphate + NADPH + H+ (R03313, EC 1.2.1.41). Catalysed by glutamate-5-semialdehyde dehydrogenase: HEP75_01946.
3. L-Glutamate 5-semialdehyde <=> (S)-1-Pyrroline-5-carboxylate. L-Glutamate 5-semialdehyde <=> (S)-1-Pyrroline-5-carboxylate + H2O (R03314). Non-enzymatic.
4. (S)-1-Pyrroline-5-carboxylate <=> L-Proline. L-Proline + NADP+ <=> (S)-1-Pyrroline-5-carboxylate + NADPH + H+ (R01251, EC 1.5.1.2). Catalysed by pyrroline-5-carboxylate reductase: HEP75_01290.

## UDP-Glc biosynthesis, Glc => UDP-Glc (module M00549, complete in this genome)
1. alpha-D-Glucose <=> alpha-D-Glucose 6-phosphate. Reaction R01786 (HEP75_01230, HEP75_01993), as in step 1 of module M00001.
2. alpha-D-Glucose 6-phosphate <=> D-Glucose 1-phosphate. D-Glucose 1-phosphate <=> alpha-D-Glucose 6-phosphate (R00959, EC 5.4.2.2). Catalysed by phosphomannomutase / phosphoglucomutase: HEP75_00466, xanA (HEP75_03593).
3. D-Glucose 1-phosphate <=> UDP-glucose. UTP + D-Glucose 1-phosphate <=> Diphosphate + UDP-glucose (R00289, EC 2.7.7.9). Catalysed by UTP--glucose-1-phosphate uridylyltransferase: HEP75_02506.

## Phosphatidylethanolamine (PE) biosynthesis, PA => PS => PE (module M00093, complete in this genome)
1. Phosphatidate <=> CDP-diacylglycerol. CTP + Phosphatidate <=> Diphosphate + CDP-diacylglycerol (R01799, EC 2.7.7.41). Catalysed by phosphatidate cytidylyltransferase: HEP75_01550, HEP75_03845.
2. CDP-diacylglycerol <=> Phosphatidylserine. CDP-diacylglycerol + L-Serine <=> CMP + Phosphatidylserine (R01800, EC 2.7.8.8). Catalysed by CDP-diacylglycerol---serine O-phosphatidyltransferase: HEP75_02460, HEP75_03579.
3. Phosphatidylserine <=> Phosphatidylethanolamine. Phosphatidylserine <=> Phosphatidylethanolamine + CO2 (R02055, EC 4.1.1.65). Catalysed by phosphatidylserine decarboxylase: HEP75_02723.

## GDP-Man biosynthesis, Fru-6P => GDP-Man (module M01000, complete in this genome)
1. D-Fructose 6-phosphate <=> D-Mannose 6-phosphate. D-Mannose 6-phosphate <=> D-Fructose 6-phosphate (R00772, EC 5.3.1.8). Catalysed by mannose-1-phosphate guanylyltransferase / mannose-6-phosphate isomerase: xanB (HEP75_03594).
2. D-Mannose 6-phosphate <=> D-Mannose 1-phosphate (R01818, EC 5.4.2.8). Catalysed by phosphomannomutase / phosphoglucomutase: HEP75_00466, xanA.
3. D-Mannose 1-phosphate <=> GDP-mannose. GTP + D-Mannose 1-phosphate <=> Diphosphate + GDP-mannose (R00885, EC 2.7.7.13). Catalysed by mannose-1-phosphate guanylyltransferase / mannose-6-phosphate isomerase: xanB.

## Glutathione biosynthesis, glutamate => glutathione (module M00118, complete in this genome)
1. L-Glutamate <=> gamma-L-Glutamyl-L-cysteine. ATP + L-Glutamate + L-Cysteine <=> ADP + Orthophosphate + gamma-L-Glutamyl-L-cysteine (R00894, EC 6.3.2.2). Catalysed by glutamate---cysteine ligase: HEP75_00779.
2. gamma-L-Glutamyl-L-cysteine <=> Glutathione. ATP + gamma-L-Glutamyl-L-cysteine + Glycine <=> ADP + Orthophosphate + Glutathione (R00497, EC 6.3.2.3). Catalysed by glutathione synthase: gshB (HEP75_01181).

## Assimilatory nitrate reduction, nitrate => ammonia (module M00531, complete in this genome)
1. Nitrate <=> Nitrite. Reaction R00791 or R00794 or R00796 or R00798.
2. Nitrite <=> Ammonia. Ammonia + 3 NAD+ + 2 H2O <=> Nitrite + 3 NADH + 3 H+ (R00787, EC 1.7.1.4). Catalysed by nitrite reductase [NAD(P)H] small subunit: HEP75_00697; nitrite reductase [NAD(P)H] large subunit: HEP75_00696. Alternatively: Ammonia + 3 NADP+ + 2 H2O <=> Nitrite + 3 NADPH + 3 H+ (R00789, EC 1.7.1.4). Catalysed by nitrite reductase [NAD(P)H] small subunit: HEP75_00697; nitrite reductase [NAD(P)H] large subunit: HEP75_00696.

## Proline degradation, proline => glutamate (module M00970, complete in this genome)
1. L-Proline <=> (S)-1-Pyrroline-5-carboxylate. L-Proline + Quinone <=> (S)-1-Pyrroline-5-carboxylate + Hydroquinone (R01253, EC 1.5.5.2). Catalysed by RHH-type transcriptional regulator, proline utilization regulon repressor / proline dehydrogenase / delta 1-pyrroline-5-carboxylate dehydrogenase: HEP75_00493.
2. (S)-1-Pyrroline-5-carboxylate <=> L-Glutamate 5-semialdehyde. L-Glutamate 5-semialdehyde <=> (S)-1-Pyrroline-5-carboxylate + H2O (R03314). Non-enzymatic.
3. L-Glutamate 5-semialdehyde <=> L-Glutamate. L-Glutamate 5-semialdehyde + NADP+ + H2O <=> L-Glutamate + NADPH + H+ (R13148, EC 1.2.1.88). Catalysed by RHH-type transcriptional regulator, proline utilization regulon repressor / proline dehydrogenase / delta 1-pyrroline-5-carboxylate dehydrogenase: HEP75_00493.

## UDP-GlcA/GalA biosynthesis, UDP-Glc => UDP-GlcA => UDP-GalA (module M00999, complete in this genome)
1. UDP-glucose <=> UDP-glucuronate. UDP-glucose + H2O + 2 NAD+ <=> UDP-glucuronate + 2 NADH + 2 H+ (R00286, EC 1.1.1.22). Catalysed by UDPglucose 6-dehydrogenase: HEP75_02625.
2. UDP-glucuronate <=> UDP-D-galacturonate (R01385, EC 5.1.3.6). Catalysed by UDP-glucuronate 4-epimerase: HEP75_04227.

## Reductive pentose phosphate cycle (Calvin cycle) (module M00165, partly present)
1. CO2 + D-Ribulose 1,5-bisphosphate <=> 3-Phospho-D-glycerate. Reaction R00024.
2. 3-Phospho-D-glycerate <=> 3-Phospho-D-glyceroyl phosphate. Reaction R01512 (HEP75_00984), as in step 7 of module M00001.
3. 3-Phospho-D-glyceroyl phosphate <=> D-Glyceraldehyde 3-phosphate. Reaction R01061 (gapA), as in step 6 of module M00001.
4. D-Glyceraldehyde 3-phosphate <=> Glycerone phosphate. Reaction R01015 (HEP75_02702), as in step 5 of module M00001.
5. D-Glyceraldehyde 3-phosphate + Glycerone phosphate <=> D-Fructose 1,6-bisphosphate. Reaction R01068 (HEP75_00987), as in step 4 of module M00001.
6. D-Fructose 1,6-bisphosphate <=> D-Fructose 6-phosphate. D-Fructose 1,6-bisphosphate + H2O <=> D-Fructose 6-phosphate + Orthophosphate (R00762, EC 3.1.3.11). Catalysed by fructose-1,6-bisphosphatase I: cbbFC (HEP75_00025).
7. D-Fructose 6-phosphate + D-Glyceraldehyde 3-phosphate <=> D-Erythrose 4-phosphate + D-Xylulose 5-phosphate. Reaction R01067 (tktA), as in step 8 of module M00004.
8. D-Erythrose 4-phosphate + Glycerone phosphate <=> Sedoheptulose 1,7-bisphosphate. Sedoheptulose 1,7-bisphosphate <=> Glycerone phosphate + D-Erythrose 4-phosphate (R01829, EC 4.1.2.13). Catalysed by fructose-bisphosphate aldolase, class I: HEP75_00987.
9. From the product of step 7: D-Erythrose 4-phosphate + D-Fructose 6-phosphate <=> Sedoheptulose 7-phosphate + D-Glyceraldehyde 3-phosphate. Reaction R08575 (HEP75_03347), as in step 7 of module M00004.
10. From the product of step 8: Sedoheptulose 1,7-bisphosphate <=> Sedoheptulose 7-phosphate. Reaction R01845.
11. Sedoheptulose 7-phosphate + D-Glyceraldehyde 3-phosphate <=> D-Ribose 5-phosphate + D-Xylulose 5-phosphate. Reaction R01641 (tktA), as in step 6 of module M00004.
12. D-Ribose 5-phosphate <=> D-Ribulose 5-phosphate. Reaction R01056 (rpiA, HEP75_00093), as in step 5 of module M00004.
13. From the product of step 11: D-Xylulose 5-phosphate <=> D-Ribulose 5-phosphate. Reaction R01529 (HEP75_03898), as in step 4 of module M00004.
14. D-Ribulose 5-phosphate <=> D-Ribulose 1,5-bisphosphate. Reaction R01523.

## Reductive citrate cycle (Arnon-Buchanan cycle) (module M00173, partly present)
1. Acetyl-CoA <=> Pyruvate. Reaction R01196 or R10866.
2. Pyruvate <=> Phosphoenolpyruvate. ATP + Pyruvate + H2O <=> AMP + Phosphoenolpyruvate + Orthophosphate (R00199, EC 2.7.9.2). Catalysed by pyruvate, water dikinase: HEP75_02465.
3. Phosphoenolpyruvate <=> Oxaloacetate. Orthophosphate + Oxaloacetate <=> H2O + Phosphoenolpyruvate + CO2 (R00345, EC 4.1.1.31). Catalysed by phosphoenolpyruvate carboxylase: HEP75_00747.
4. Oxaloacetate <=> (S)-Malate. Reaction R00342 (mdh), as in step 10 of module M00009.
5. (S)-Malate <=> Fumarate. Reaction R01082 (fumB, aspA), as in step 9 of module M00009.
6. Fumarate <=> Succinate. Reaction R02164 (sdhA, sdhB, sdhC, sdhD), as in step 8 of module M00009.
7. Succinate <=> Succinyl-CoA. Reaction R00405 (sucD, HEP75_01068), as in step 7 of module M00009.
8. Succinyl-CoA <=> 2-Oxoglutarate. Reaction R01197 (HEP75_00227), as in the alternative to steps 4-5 of module M00009.
9. 2-Oxoglutarate <=> Isocitrate. Reaction R00267 (HEP75_00553), as in step 3 of module M00009.
10. Isocitrate <=> cis-Aconitate. Reaction R01900 (acnB, acnA), as in step 2 of module M00009.
11. cis-Aconitate <=> Citrate. Reaction R01325 (acnB, acnA), as in step 2 of module M00009.
12. Citrate <=> (3S)-Citryl-CoA. Reaction R01322.
13. (3S)-Citryl-CoA <=> Oxaloacetate + Acetyl-CoA. Reaction R00354.

## KDO2-lipid A biosynthesis, Raetz pathway, LpxL-LpxM type (module M00060, partly present)
1. UDP-N-acetyl-alpha-D-glucosamine <=> UDP-3-O-(3-hydroxytetradecanoyl)-N-acetylglucosamine. (3R)-3-Hydroxytetradecanoyl-[acyl-carrier protein] + UDP-N-acetyl-alpha-D-glucosamine <=> Acyl-carrier protein + UDP-3-O-(3-hydroxytetradecanoyl)-N-acetylglucosamine (R04567, EC 2.3.1.129). Catalysed by UDP-N-acetylglucosamine acyltransferase: HEP75_01544.
2. UDP-3-O-(3-hydroxytetradecanoyl)-N-acetylglucosamine <=> UDP-3-O-(3-hydroxytetradecanoyl)-D-glucosamine. UDP-3-O-(3-hydroxytetradecanoyl)-N-acetylglucosamine + H2O <=> UDP-3-O-(3-hydroxytetradecanoyl)-D-glucosamine + Acetate (R04587, EC 3.5.1.108). Catalysed by UDP-3-O-[3-hydroxymyristoyl] N-acetylglucosamine deacetylase: HEP75_03478.
3. UDP-3-O-(3-hydroxytetradecanoyl)-D-glucosamine <=> UDP-2,3-bis(3-hydroxytetradecanoyl)glucosamine. UDP-3-O-(3-hydroxytetradecanoyl)-D-glucosamine + (3R)-3-Hydroxytetradecanoyl-[acyl-carrier protein] <=> UDP-2,3-bis(3-hydroxytetradecanoyl)glucosamine + Acyl-carrier protein (R04550, EC 2.3.1.191). Catalysed by UDP-3-O-[3-hydroxymyristoyl] glucosamine N-acyltransferase: HEP75_01546.
4. UDP-2,3-bis(3-hydroxytetradecanoyl)glucosamine <=> Lipid X. UDP-2,3-bis(3-hydroxytetradecanoyl)glucosamine + H2O <=> UMP + Lipid X (R04549, EC 3.6.1.54). Catalysed by UDP-2,3-diacylglucosamine hydrolase: HEP75_03204.
5. UDP-2,3-bis(3-hydroxytetradecanoyl)glucosamine + Lipid X <=> Lipid A disaccharide. UDP-2,3-bis(3-hydroxytetradecanoyl)glucosamine + Lipid X <=> UDP + Lipid A disaccharide (R04606, EC 2.4.1.182). Catalysed by lipid-A-disaccharide synthase: HEP75_01543.
6. Lipid A disaccharide <=> 2,3,2'3'-Tetrakis(3-hydroxytetradecanoyl)-D-glucosaminyl-1,6-beta-D-glucosamine 1,4'-bisphosphate. ATP + Lipid A disaccharide <=> ADP + 2,3,2'3'-Tetrakis(3-hydroxytetradecanoyl)-D-glucosaminyl-1,6-beta-D-glucosamine 1,4'-bisphosphate (R04657, EC 2.7.1.130). Catalysed by tetraacyldisaccharide 4'-kinase: HEP75_02010.
7. 2,3,2'3'-Tetrakis(3-hydroxytetradecanoyl)-D-glucosaminyl-1,6-beta-D-glucosamine 1,4'-bisphosphate <=> 3-Deoxy-D-manno-octulosonyl-lipid IV(A). 2,3,2'3'-Tetrakis(3-hydroxytetradecanoyl)-D-glucosaminyl-1,6-beta-D-glucosamine 1,4'-bisphosphate + CMP-3-deoxy-D-manno-octulosonate <=> 3-Deoxy-D-manno-octulosonyl-lipid IV(A) + CMP (R04658, EC 2.4.99.12). Catalysed by 3-deoxy-D-manno-octulosonic-acid transferase: HEP75_00841.
8. 3-Deoxy-D-manno-octulosonyl-lipid IV(A) <=> KDO2-lipid IVA. 3-Deoxy-D-manno-octulosonyl-lipid IV(A) + CMP-3-deoxy-D-manno-octulosonate <=> KDO2-lipid IVA + CMP (R05074, EC 2.4.99.13). Catalysed by 3-deoxy-D-manno-octulosonic-acid transferase: HEP75_00841.
9. KDO2-lipid IVA <=> Lauroyl-KDO2-lipid IV(A). Dodecanoyl-[acyl-carrier protein] + KDO2-lipid IVA <=> Lauroyl-KDO2-lipid IV(A) + Acyl-carrier protein (R05146, EC 2.3.1.241). Catalysed by Kdo2-lipid IVA lauroyltransferase/acyltransferase: HEP75_00594, HEP75_00840.
10. Lauroyl-KDO2-lipid IV(A) <=> KDO2-lipid A. Reaction R05075.

## Methionine biosynthesis, aspartate => homoserine => methionine (module M00017, partly present)
1. L-Aspartate <=> 4-Phospho-L-aspartate. Reaction R00480 (HEP75_02194, HEP75_01385), as in step 1 of module M00016.
2. 4-Phospho-L-aspartate <=> L-Aspartate 4-semialdehyde. Reaction R02291 (HEP75_02718), as in step 2 of module M00016.
3. L-Aspartate 4-semialdehyde <=> L-Homoserine. Reaction R01773 (HEP75_01269, HEP75_02194), as in step 3 of module M00018. Alternatively: Reaction R01775 (HEP75_01269, HEP75_02194), as in step 3 of module M00018.
4. L-Homoserine <=> O-Succinyl-L-homoserine. Succinyl-CoA + L-Homoserine <=> CoA + O-Succinyl-L-homoserine (R01777, EC 2.3.1.46). Catalysed by homoserine O-acetyltransferase/O-succinyltransferase: HEP75_01267, HEP75_01961.
5. O-Succinyl-L-homoserine <=> L-Cystathionine. O-Succinyl-L-homoserine + L-Cysteine <=> L-Cystathionine + Succinate (R03260, EC 2.5.1.48). Catalysed by cystathionine gamma-synthase: HEP75_01268.
6. From the product of step 3: L-Homoserine <=> O-Phospho-L-homoserine. Reaction R01771 (HEP75_02195), as in step 4 of module M00018.
7. O-Phospho-L-homoserine <=> L-Cystathionine. Reaction R13363.
8. L-Cystathionine <=> L-Homocysteine. Reaction R01286.
9. L-Homocysteine <=> L-Methionine. 5-Methyltetrahydrofolate + L-Homocysteine <=> Tetrahydrofolate + L-Methionine (R00946, EC 2.1.1.13). Catalysed by 5-methyltetrahydrofolate--homocysteine methyltransferase: HEP75_02619, HEP75_02620. Alternatively: 5-Methyltetrahydropteroyltri-L-glutamate + L-Homocysteine <=> Tetrahydropteroyltri-L-glutamate + L-Methionine (R04405, EC 2.1.1.14). Catalysed by 5-methyltetrahydropteroyltriglutamate--homocysteine methyltransferase: HEP75_04084.

## C5 isoprenoid biosynthesis, non-mevalonate pathway (module M00096, partly present)
1. D-Glyceraldehyde 3-phosphate + Pyruvate <=> 1-Deoxy-D-xylulose 5-phosphate. Pyruvate + D-Glyceraldehyde 3-phosphate <=> 1-Deoxy-D-xylulose 5-phosphate + CO2 (R05636, EC 2.2.1.7). Catalysed by 1-deoxy-D-xylulose-5-phosphate synthase: HEP75_01744.
2. 1-Deoxy-D-xylulose 5-phosphate <=> 2-C-Methyl-D-erythritol 4-phosphate. 2-C-Methyl-D-erythritol 4-phosphate + NADP+ <=> 1-Deoxy-D-xylulose 5-phosphate + NADPH + H+ (R05688, EC 1.1.1.267). Catalysed by 1-deoxy-D-xylulose-5-phosphate reductoisomerase: HEP75_01549.
3. 2-C-Methyl-D-erythritol 4-phosphate <=> 4-(Cytidine 5'-diphospho)-2-C-methyl-D-erythritol. 2-C-Methyl-D-erythritol 4-phosphate + CTP <=> 4-(Cytidine 5'-diphospho)-2-C-methyl-D-erythritol + Diphosphate (R05633, EC 2.7.7.60). Catalysed by 2-C-methyl-D-erythritol 4-phosphate cytidylyltransferase: HEP75_02074.
4. 4-(Cytidine 5'-diphospho)-2-C-methyl-D-erythritol <=> 2-Phospho-4-(cytidine 5'-diphospho)-2-C-methyl-D-erythritol. 4-(Cytidine 5'-diphospho)-2-C-methyl-D-erythritol + ATP <=> 2-Phospho-4-(cytidine 5'-diphospho)-2-C-methyl-D-erythritol + ADP (R05634, EC 2.7.1.148). Catalysed by 4-diphosphocytidyl-2-C-methyl-D-erythritol kinase: HEP75_03303.
5. 2-Phospho-4-(cytidine 5'-diphospho)-2-C-methyl-D-erythritol <=> 2-C-Methyl-D-erythritol 2,4-cyclodiphosphate. 2-Phospho-4-(cytidine 5'-diphospho)-2-C-methyl-D-erythritol <=> 2-C-Methyl-D-erythritol 2,4-cyclodiphosphate + CMP (R05637, EC 4.6.1.12). Catalysed by 2-C-methyl-D-erythritol 2,4-cyclodiphosphate synthase: HEP75_02075.
6. 2-C-Methyl-D-erythritol 2,4-cyclodiphosphate <=> 1-Hydroxy-2-methyl-2-butenyl 4-diphosphate. 2-C-Methyl-D-erythritol 2,4-cyclodiphosphate + 2 Reduced ferredoxin <=> 1-Hydroxy-2-methyl-2-butenyl 4-diphosphate + H2O + 2 Oxidized ferredoxin (R08689, EC 1.17.7.1). Catalysed by (E)-4-hydroxy-3-methylbut-2-enyl-diphosphate synthase: HEP75_02181. Alternatively: 1-Hydroxy-2-methyl-2-butenyl 4-diphosphate + H2O + Oxidized flavodoxin <=> 2-C-Methyl-D-erythritol 2,4-cyclodiphosphate + Reduced flavodoxin (R10859, EC 1.17.7.3). Catalysed by (E)-4-hydroxy-3-methylbut-2-enyl-diphosphate synthase: HEP75_02181.
7. 1-Hydroxy-2-methyl-2-butenyl 4-diphosphate <=> Isopentenyl diphosphate. 1-Hydroxy-2-methyl-2-butenyl 4-diphosphate + 2 Reduced ferredoxin + 2 H+ <=> Isopentenyl diphosphate + 2 Oxidized ferredoxin + H2O (R05884, EC 1.17.7.4). Catalysed by 4-hydroxy-3-methylbut-2-en-1-yl diphosphate reductase: ispH (HEP75_02970).
8. Isopentenyl diphosphate <=> Dimethylallyl diphosphate. Reaction R01123.

## Pimeloyl-ACP biosynthesis, BioC-BioH pathway, malonyl-ACP => pimeloyl-ACP (module M00572, partly present)
1. Malonyl-[acyl-carrier protein] <=> Malonyl-[acp] methyl ester. S-Adenosyl-L-methionine + Malonyl-[acyl-carrier protein] <=> S-Adenosyl-L-homocysteine + Malonyl-[acp] methyl ester (R09543, EC 2.1.1.197). Catalysed by malonyl-CoA O-methyltransferase: HEP75_00436, HEP75_02397.
2. Malonyl-[acp] methyl ester <=> 3-Ketoglutaryl-[acp] methyl ester. Malonyl-[acp] methyl ester + Malonyl-[acyl-carrier protein] <=> 3-Ketoglutaryl-[acp] methyl ester + CO2 + Acyl-carrier protein (R10115, EC 2.3.1.179, 2.3.1.41). Catalysed by 3-oxoacyl-[acyl-carrier-protein] synthase I: HEP75_03640, HEP75_04143; 3-oxoacyl-[acyl-carrier-protein] synthase II: fabF.
3. 3-Ketoglutaryl-[acp] methyl ester <=> 3-Hydroxyglutaryl-[acp] methyl ester. 3-Ketoglutaryl-[acp] methyl ester + NADPH + H+ <=> 3-Hydroxyglutaryl-[acp] methyl ester + NADP+ (R10116, EC 1.1.1.100). Catalysed by 3-oxoacyl-[acyl-carrier protein] reductase: HEP75_00437, HEP75_03043, fabG, HEP75_04147.
4. 3-Hydroxyglutaryl-[acp] methyl ester <=> Enoylglutaryl-[acp] methyl ester. 3-Hydroxyglutaryl-[acp] methyl ester <=> Enoylglutaryl-[acp] methyl ester + H2O (R10117, EC 4.2.1.59). Catalysed by 3-hydroxyacyl-[acyl-carrier-protein] dehydratase: HEP75_01545.
5. Enoylglutaryl-[acp] methyl ester <=> Glutaryl-[acp] methyl ester. Reaction R10118.
6. Glutaryl-[acp] methyl ester <=> 3-Ketopimeloyl-[acp] methyl ester. Glutaryl-[acp] methyl ester + Malonyl-[acyl-carrier protein] <=> 3-Ketopimeloyl-[acp] methyl ester + CO2 + Acyl-carrier protein (R10119, EC 2.3.1.179, 2.3.1.41). Catalysed by 3-oxoacyl-[acyl-carrier-protein] synthase I: HEP75_03640, HEP75_04143; 3-oxoacyl-[acyl-carrier-protein] synthase II: fabF.
7. 3-Ketopimeloyl-[acp] methyl ester <=> 3-Hydroxypimeloyl-[acp] methyl ester. 3-Ketopimeloyl-[acp] methyl ester + NADPH + H+ <=> 3-Hydroxypimeloyl-[acp] methyl ester + NADP+ (R10120, EC 1.1.1.100). Catalysed by 3-oxoacyl-[acyl-carrier protein] reductase: HEP75_00437, HEP75_03043, fabG, HEP75_04147.
8. 3-Hydroxypimeloyl-[acp] methyl ester <=> Enoylpimeloyl-[acp] methyl ester. 3-Hydroxypimeloyl-[acp] methyl ester <=> Enoylpimeloyl-[acp] methyl ester + H2O (R10121, EC 4.2.1.59). Catalysed by 3-hydroxyacyl-[acyl-carrier-protein] dehydratase: HEP75_01545.
9. Enoylpimeloyl-[acp] methyl ester <=> Pimeloyl-[acyl-carrier protein] methyl ester. Reaction R10122.
10. Pimeloyl-[acyl-carrier protein] methyl ester <=> Pimeloyl-[acyl-carrier protein]. Pimeloyl-[acyl-carrier protein] methyl ester + H2O <=> Pimeloyl-[acyl-carrier protein] + Methanol (R09725, EC 3.1.1.85). Catalysed by pimeloyl-[acyl-carrier protein] methyl ester esterase: HEP75_00439.

## NAD biosynthesis, tryptophan => quinolinate => NAD (module M00912, partly present)
1. L-Tryptophan <=> L-Formylkynurenine. L-Tryptophan + Oxygen <=> L-Formylkynurenine (R00678, EC 1.13.11.11). Catalysed by tryptophan 2,3-dioxygenase: HEP75_03922.
2. L-Formylkynurenine <=> L-Kynurenine. Reaction R01959.
3. L-Kynurenine <=> 3-Hydroxy-L-kynurenine. L-Kynurenine + Oxygen + NADPH + H+ <=> 3-Hydroxy-L-kynurenine + NADP+ + H2O (R01960, EC 1.14.13.9). Catalysed by kynurenine 3-monooxygenase: HEP75_02605.
4. 3-Hydroxy-L-kynurenine <=> 3-Hydroxyanthranilate. 3-Hydroxy-L-kynurenine + H2O <=> 3-Hydroxyanthranilate + L-Alanine (R02668, EC 3.7.1.3). Catalysed by kynureninase: HEP75_02604.
5. 3-Hydroxyanthranilate <=> 2-Amino-3-carboxymuconate semialdehyde. 3-Hydroxyanthranilate + Oxygen <=> 2-Amino-3-carboxymuconate semialdehyde (R02665, EC 1.13.11.6). Catalysed by 3-hydroxyanthranilate 3,4-dioxygenase: HEP75_02602.
6. 2-Amino-3-carboxymuconate semialdehyde <=> Quinolinate. Quinolinate + H2O <=> 2-Amino-3-carboxymuconate semialdehyde (R04293). Non-enzymatic.
7. Quinolinate <=> Nicotinate D-ribonucleotide. Nicotinate D-ribonucleotide + Diphosphate + CO2 <=> Quinolinate + 5-Phospho-alpha-D-ribose 1-diphosphate (R03348, EC 2.4.2.19). Catalysed by nicotinate-nucleotide pyrophosphorylase (carboxylating): HEP75_01677.
8. Nicotinate D-ribonucleotide <=> Deamino-NAD+. ATP + Nicotinate D-ribonucleotide <=> Diphosphate + Deamino-NAD+ (R03005, EC 2.7.7.1, 2.7.7.18). Catalysed by nicotinate-nucleotide adenylyltransferase: HEP75_02778; bifunctional NMN adenylyltransferase/nudix hydrolase: HEP75_03434.
9. Deamino-NAD+ <=> NAD+. ATP + Deamino-NAD+ + L-Glutamine + H2O <=> AMP + Diphosphate + NAD+ + L-Glutamate (R00257, EC 6.3.5.1). Catalysed by NAD+ synthase (glutamine-hydrolysing): HEP75_01072.

## De novo pyrimidine biosynthesis, glutamine (+ PRPP) => UMP (module M00051, partly present)
1. L-Glutamine <=> Carbamoyl phosphate. 2 ATP + L-Glutamine + HCO3- + H2O <=> 2 ADP + Orthophosphate + L-Glutamate + Carbamoyl phosphate (R00575, EC 6.3.5.5). Catalysed by carbamoyl-phosphate synthase large subunit: carB (HEP75_02238); carbamoyl-phosphate synthase small subunit: HEP75_02237.
2. Carbamoyl phosphate <=> N-Carbamoyl-L-aspartate. Carbamoyl phosphate + L-Aspartate <=> Orthophosphate + N-Carbamoyl-L-aspartate (R01397, EC 2.1.3.2). Catalysed by aspartate carbamoyltransferase catalytic subunit: pyrB (HEP75_01308).
3. N-Carbamoyl-L-aspartate <=> (S)-Dihydroorotate. (S)-Dihydroorotate + H2O <=> N-Carbamoyl-L-aspartate (R01993, EC 3.5.2.3). Catalysed by dihydroorotase: HEP75_01919.
4. (S)-Dihydroorotate <=> Orotate. (S)-Dihydroorotate + Quinone <=> Orotate + Hydroquinone (R01868, EC 1.3.5.2). Catalysed by dihydroorotate dehydrogenase: HEP75_02187.
5. Orotate + 5-Phospho-alpha-D-ribose 1-diphosphate <=> Orotidine 5'-phosphate. Orotidine 5'-phosphate + Diphosphate <=> Orotate + 5-Phospho-alpha-D-ribose 1-diphosphate (R01870, EC 2.4.2.10). Catalysed by orotate phosphoribosyltransferase: HEP75_00468.
6. Orotidine 5'-phosphate <=> UMP. Orotidine 5'-phosphate <=> UMP + CO2 (R00965, EC 4.1.1.23). Catalysed by orotidine-5'-phosphate decarboxylase: HEP75_04270.

## Ubiquinone biosynthesis, prokaryotes, chorismate (+ polyprenyl-PP) => ubiquinol (module M00117, partly present)
1. Chorismate <=> 4-Hydroxybenzoate. 4-Hydroxybenzoate + Pyruvate <=> Chorismate (R01302, EC 4.1.3.40). Catalysed by chorismate lyase / 3-hydroxybenzoate synthase: HEP75_04159.
2. 4-Hydroxybenzoate + all-trans-Polyprenyl diphosphate <=> 4-Hydroxy-3-polyprenylbenzoate. all-trans-Polyprenyl diphosphate + 4-Hydroxybenzoate <=> 4-Hydroxy-3-polyprenylbenzoate + Diphosphate (R05000, EC 2.5.1.39). Catalysed by 4-hydroxybenzoate polyprenyltransferase: HEP75_00445.
3. 4-Hydroxy-3-polyprenylbenzoate <=> 2-Polyprenylphenol. Reaction R04985.
4. 2-Polyprenylphenol <=> 2-Polyprenyl-6-hydroxyphenol. Reaction R08768.
5. 2-Polyprenyl-6-hydroxyphenol <=> 2-Polyprenyl-6-methoxyphenol. 2-Polyprenyl-6-hydroxyphenol + S-Adenosyl-L-methionine <=> 2-Polyprenyl-6-methoxyphenol + S-Adenosyl-L-homocysteine (R08769, EC 2.1.1.222). Catalysed by 2-polyprenyl-6-hydroxyphenyl methylase / 3-demethylubiquinone-9 3-methyltransferase: HEP75_01909.
6. 2-Polyprenyl-6-methoxyphenol <=> 2-Methoxy-6-all-trans-polyprenyl-1,4-benzoquinol. Reaction R12658.
7. 2-Methoxy-6-all-trans-polyprenyl-1,4-benzoquinol <=> 5-Methoxy-2-methyl-3-(all-trans-polyprenyl)benzene-1,4-diol. S-Adenosyl-L-methionine + 2-Methoxy-6-all-trans-polyprenyl-1,4-benzoquinol <=> S-Adenosyl-L-homocysteine + 5-Methoxy-2-methyl-3-(all-trans-polyprenyl)benzene-1,4-diol (R09737, EC 2.1.1.201). Catalysed by demethylmenaquinone methyltransferase / 2-methoxy-6-polyprenyl-1,4-benzoquinol methylase: ubiE (HEP75_03466).
8. 5-Methoxy-2-methyl-3-(all-trans-polyprenyl)benzene-1,4-diol <=> 3-Demethylubiquinol. 5-Methoxy-2-methyl-3-(all-trans-polyprenyl)benzene-1,4-diol + Reduced acceptor + Oxygen <=> 3-Demethylubiquinol + Acceptor + H2O (R12067, EC 1.14.99.60). Catalysed by 3-demethoxyubiquinol 3-hydroxylase: HEP75_03368; 3-demethoxyubiquinol 3-hydroxylase: HEP75_03881.
9. 3-Demethylubiquinol <=> Ubiquinol. S-Adenosyl-L-methionine + 3-Demethylubiquinol <=> S-Adenosyl-L-homocysteine + Ubiquinol (R12657, EC 2.1.1.64). Catalysed by 2-polyprenyl-6-hydroxyphenyl methylase / 3-demethylubiquinone-9 3-methyltransferase: HEP75_01909.

## Thiamine biosynthesis, prokaryotes, AIR (+ DXP/tyrosine) => TMP/TPP (module M00127, partly present)
1. Sulfur-carrier protein <=> Adenylyl-[sulfur-carrier protein]. Reaction R07459.
2. Adenylyl-[sulfur-carrier protein] <=> Thiocarboxy-[sulfur-carrier protein]. Reaction R07461.
3. New starting compound: L-Tyrosine <=> Iminoglycine. Reaction R10246.
4. 1-Deoxy-D-xylulose 5-phosphate + Iminoglycine + Thiocarboxy-[sulfur-carrier protein] <=> 2-[(2R,5Z)-2-Carboxy-4-methylthiazol-5(2H)-ylidene]ethyl phosphate. 1-Deoxy-D-xylulose 5-phosphate + Iminoglycine + Thiocarboxy-[sulfur-carrier protein] <=> 2-[(2R,5Z)-2-Carboxy-4-methylthiazol-5(2H)-ylidene]ethyl phosphate + Sulfur-carrier protein + 2 H2O (R10247, EC 2.8.1.10). Catalysed by thiazole synthase: HEP75_01043.
5. 2-[(2R,5Z)-2-Carboxy-4-methylthiazol-5(2H)-ylidene]ethyl phosphate <=> 2-(2-Carboxy-4-methylthiazol-5-yl)ethyl phosphate. Reaction R09977.
6. New starting compound: Aminoimidazole ribotide <=> 4-Amino-2-methyl-5-(phosphooxymethyl)pyrimidine. Aminoimidazole ribotide + S-Adenosyl-L-methionine <=> 4-Amino-2-methyl-5-(phosphooxymethyl)pyrimidine + 5'-Deoxyadenosine + L-Methionine + Formate + CO (R03472, EC 4.1.99.17). Catalysed by phosphomethylpyrimidine synthase: thiC (HEP75_00861).
7. 4-Amino-2-methyl-5-(phosphooxymethyl)pyrimidine <=> 4-Amino-5-hydroxymethyl-2-methylpyrimidine diphosphate. ATP + 4-Amino-2-methyl-5-(phosphooxymethyl)pyrimidine <=> ADP + 4-Amino-5-hydroxymethyl-2-methylpyrimidine diphosphate (R04509, EC 2.7.4.7). Catalysed by hydroxymethylpyrimidine/phosphomethylpyrimidine kinase: HEP75_02145.
8. 4-Amino-5-hydroxymethyl-2-methylpyrimidine diphosphate + 2-(2-Carboxy-4-methylthiazol-5-yl)ethyl phosphate <=> Thiamin monophosphate. 4-Amino-5-hydroxymethyl-2-methylpyrimidine diphosphate + 2-(2-Carboxy-4-methylthiazol-5-yl)ethyl phosphate <=> Thiamin monophosphate + Diphosphate + CO2 (R10712, EC 2.5.1.3). Catalysed by thiamine-phosphate pyrophosphorylase: HEP75_00897.
9. Thiamin monophosphate <=> Thiamin diphosphate. ATP + Thiamin monophosphate <=> ADP + Thiamin diphosphate (R00617, EC 2.7.4.16). Catalysed by thiamine-monophosphate kinase: HEP75_03507.

## Pyridoxal phosphate biosynthesis, erythrose-4P => pyridoxal-P (module M00124, partly present)
1. D-Erythrose 4-phosphate <=> 4-Phospho-D-erythronate. Reaction R01825.
2. 4-Phospho-D-erythronate <=> 2-Oxo-3-hydroxy-4-phosphobutanoate. Reaction R04210.
3. 2-Oxo-3-hydroxy-4-phosphobutanoate <=> O-Phospho-4-hydroxy-L-threonine. O-Phospho-4-hydroxy-L-threonine + 2-Oxoglutarate <=> 2-Oxo-3-hydroxy-4-phosphobutanoate + L-Glutamate (R05085, EC 2.6.1.52). Catalysed by phosphoserine aminotransferase: HEP75_02550.
4. O-Phospho-4-hydroxy-L-threonine <=> 2-Amino-3-oxo-4-phosphonooxybutyrate. O-Phospho-4-hydroxy-L-threonine + NAD+ <=> 2-Amino-3-oxo-4-phosphonooxybutyrate + NADH + H+ (R05681, EC 1.1.1.262). Catalysed by 4-hydroxythreonine-4-phosphate dehydrogenase: HEP75_03375.
5. 2-Amino-3-oxo-4-phosphonooxybutyrate <=> 3-Amino-2-oxopropyl phosphate. 2-Amino-3-oxo-4-phosphonooxybutyrate <=> 3-Amino-2-oxopropyl phosphate + CO2 (R07406, EC 1.1.1.262). Catalysed by 4-hydroxythreonine-4-phosphate dehydrogenase: HEP75_03375.
6. 3-Amino-2-oxopropyl phosphate <=> Pyridoxine phosphate. 3-Amino-2-oxopropyl phosphate + 1-Deoxy-D-xylulose 5-phosphate <=> Pyridoxine phosphate + Orthophosphate + 2 H2O (R05838, EC 2.6.99.2). Catalysed by pyridoxine 5-phosphate synthase: HEP75_00014.
7. Pyridoxine phosphate <=> Pyridoxal phosphate. Pyridoxine phosphate + Oxygen <=> Hydrogen peroxide + Pyridoxal phosphate (R00278, EC 1.4.3.5). Catalysed by pyridoxamine 5'-phosphate oxidase: HEP75_01284.

## Trehalose biosynthesis, D-glucose-1P => trehalose (module M00565, partly present)
1. D-Glucose 1-phosphate <=> ADP-glucose. Reaction R00948.
